Cardiolipin Biosynthesis CL(14:0/22:6(4Z,7Z,10Z,13Z,16Z,19Z)/16:0/18:0) (PW223042)

Organism: Homo sapiens
Category: Metabolic

Summary:
Cardiolipin (CL) is an important component of the inner mitochondrial membrane where it constitutes about 20% of the total lipid composition. It is essential for the optimal function of numerous enzymes that are involved in mitochondrial energy metabolism (Wikipedia). Cardiolipin biosynthesis occurs mainly in the mitochondria, but there also exists an alternative synthesis route for CDP-diacylglycerol that takes place in the endoplasmic reticulum. This second route may supplement this pathway. All membrane-localized enzymes are coloured dark green in the image. First, dihydroxyacetone phosphate (or glycerone phosphate) from glycolysis is used by the cytosolic enzyme glycerol-3-phosphate dehydrogenase [NAD(+)] to synthesize sn-glycerol 3-phosphate. Second, the mitochondrial outer membrane enzyme glycerol-3-phosphate acyltransferase esterifies an acyl-group to the sn-1 position of sn-glycerol 3-phosphate to form 1-acyl-sn-glycerol 3-phosphate (lysophosphatidic acid or LPA). Third, the enzyme 1-acyl-sn-glycerol-3-phosphate acyltransferase converts LPA into phosphatidic acid (PA or 1,2-diacyl-sn-glycerol 3-phosphate) by esterifying an acyl-group to the sn-2 position of the glycerol backbone. PA is then transferred to the inner mitochondrial membrane to continue cardiolipin synthesis. Fourth, magnesium-dependent phosphatidate cytidylyltransferase catalyzes the conversion of PA into CDP-diacylglycerol. Fifth, CDP-diacylglycerol--glycerol-3-phosphate 3-phosphatidyltransferase synthesizes phosphatidylglycerophosphate (PGP). Sixth, phosphatidylglycerophosphatase and protein-tyrosine phosphatase dephosphorylates PGP to form phosphatidylglycerol (PG). Last, cardiolipin synthase catalyzes the synthesis of cardiolipin by transferring a phosphatidyl group from a second CDP-diacylglycerol to PG. It requires a divalent metal cation cofactor.

Reactions among these elements:
1. Dihydroxyacetone phosphate + NADH => Glycerol 3-phosphate + NAD; catalysed by Glycerol-3-phosphate dehydrogenase [NAD(+)], cytoplasmic (GPD1)
2. CDP-DG(14:0/18:1(9Z)) + Glycerol 3-phosphate => PGP(14:0/18:1(9Z)) + Cytidine monophosphate; catalysed by CDP-diacylglycerol--glycerol-3-phosphate 3-phosphatidyltransferase, mitochondrial
3. Tetradecanoyl-CoA  + Glycerol 3-phosphate => Coenzyme A + LysoPA(14:0/0:0); catalysed by Glycerol-3-phosphate acyltransferase (GPAM), glycerol-3-phosphate acyltransferase
4. LysoPA(14:0/0:0) + Oleoyl-CoA => Coenzyme A + PA(14:0/18:1(9Z)); catalysed by 1-Acyl-sn-glycerol-3-phosphate acyltransferase epsilon

Proteins:
Glycerol-3-phosphate dehydrogenase [NAD(+)], cytoplasmic (GPD1, P21695); 1-Acyl-sn-glycerol-3-phosphate acyltransferase epsilon (AGPAT5, Q9NUQ2); Phosphatidate cytidylyltransferase 2 (CDS2, O95674); CDP-diacylglycerol--glycerol-3-phosphate 3-phosphatidyltransferase, mitochondrial (PGS1, Q32NB8); Phosphatidylglycerophosphatase and protein-tyrosine phosphatase 1 (PTPMT1, Q8WUK0); Cardiolipin synthase (CRLS1, Q9UJA2); Glycerol-3-phosphate acyltransferase

Genes in the diagram:
GPAM

Metabolites:
CDP-DG(14:0/18:1(9Z)); Coenzyme A; Cytidine monophosphate; Cytidine triphosphate; Dihydroxyacetone phosphate; Glycerol 3-phosphate; Hydrogen Ion; LysoPA(14:0/0:0); NAD; NADH; Oleoyl-CoA; PA(14:0/18:1(9Z)); PG(16:0/16:0); PGP(14:0/18:1(9Z)); Phosphate; Pyrophosphate; Tetradecanoyl-CoA ; Water

References:
PMID 16678169, PMID 21173190, PMID 22409430, PMID 18238778, PMID 16460752